Estrogen metabolism in Homo sapiens (part 2 of 4)
Subsystem of ecModel_batch (SysBioChalmers/EnzymeConstrained_humanModels), a genome-scale metabolic model of Homo sapiens. It holds 793 reactions and 30 genes.

211. (reversible) (No13) (HMR_2106_REVNo13)
   2.8935e-08 prot_P28161 [extracellular] + pmet_HMR_2106_REV [cytosol] -> 17beta-estradiol-2,3-quinone [cytosol] + GSH [cytosol]
   Genes: GSTM2

212. (No2) (HMR_2106No2)
   2.0276e-07 prot_Q9H4Y5 [extracellular] + pmet_HMR_2106 [cytosol] -> 2-hydroxy-17beta-estradiol-4-S-glutathione [cytosol]
   Genes: GSTO2

213. (No3) (HMR_2106No3)
   2.0276e-07 prot_P09211 [extracellular] + pmet_HMR_2106 [cytosol] -> 2-hydroxy-17beta-estradiol-4-S-glutathione [cytosol]
   Genes: GSTP1

214. (No4) (HMR_2106No4)
   2.0276e-07 prot_Q99735 [extracellular] + pmet_HMR_2106 [cytosol] -> 2-hydroxy-17beta-estradiol-4-S-glutathione [cytosol]
   Genes: MGST2

215. (No5) (HMR_2106No5)
   2.0276e-07 prot_O43708 [extracellular] + pmet_HMR_2106 [cytosol] -> 2-hydroxy-17beta-estradiol-4-S-glutathione [cytosol]
   Genes: GSTZ1

216. (No6) (HMR_2106No6)
   2.0276e-07 prot_P0CG30 [extracellular] + pmet_HMR_2106 [cytosol] -> 2-hydroxy-17beta-estradiol-4-S-glutathione [cytosol]
   Genes: GSTT2B

217. (No7) (HMR_2106No7)
   2.0276e-07 prot_P21266 [extracellular] + pmet_HMR_2106 [cytosol] -> 2-hydroxy-17beta-estradiol-4-S-glutathione [cytosol]
   Genes: GSTM3

218. (No8) (HMR_2106No8)
   2.0276e-07 prot_O14880 [extracellular] + pmet_HMR_2106 [cytosol] -> 2-hydroxy-17beta-estradiol-4-S-glutathione [cytosol]
   Genes: MGST3

219. (No9) (HMR_2106No9)
   2.0276e-07 prot_P78417 [extracellular] + pmet_HMR_2106 [cytosol] -> 2-hydroxy-17beta-estradiol-4-S-glutathione [cytosol]
   Genes: GSTO1

220. (No10) (HMR_2106No10)
   2.0276e-07 prot_Q03013 [extracellular] + pmet_HMR_2106 [cytosol] -> 2-hydroxy-17beta-estradiol-4-S-glutathione [cytosol]
   Genes: GSTM4

221. (No11) (HMR_2106No11)
   2.0276e-07 prot_O15217 [extracellular] + pmet_HMR_2106 [cytosol] -> 2-hydroxy-17beta-estradiol-4-S-glutathione [cytosol]
   Genes: GSTA4

222. (No12) (HMR_2106No12)
   2.0276e-07 prot_Q9Y2Q3 [extracellular] + pmet_HMR_2106 [cytosol] -> 2-hydroxy-17beta-estradiol-4-S-glutathione [cytosol]
   Genes: GSTK1

223. (No13) (HMR_2106No13)
   2.0276e-07 prot_P28161 [extracellular] + pmet_HMR_2106 [cytosol] -> 2-hydroxy-17beta-estradiol-4-S-glutathione [cytosol]
   Genes: GSTM2

224. (reversible) (No2) (HMR_2095_REVNo2)
   2.8935e-08 prot_Q9H4Y5 [extracellular] + pmet_HMR_2095_REV [cytosol] -> 17beta-estradiol-3,4-quinone [cytosol] + GSH [cytosol]
   Genes: GSTO2

225. (reversible) (No3) (HMR_2095_REVNo3)
   2.8935e-08 prot_P09211 [extracellular] + pmet_HMR_2095_REV [cytosol] -> 17beta-estradiol-3,4-quinone [cytosol] + GSH [cytosol]
   Genes: GSTP1

226. (reversible) (No4) (HMR_2095_REVNo4)
   2.8935e-08 prot_Q99735 [extracellular] + pmet_HMR_2095_REV [cytosol] -> 17beta-estradiol-3,4-quinone [cytosol] + GSH [cytosol]
   Genes: MGST2

227. (reversible) (No5) (HMR_2095_REVNo5)
   2.8935e-08 prot_O43708 [extracellular] + pmet_HMR_2095_REV [cytosol] -> 17beta-estradiol-3,4-quinone [cytosol] + GSH [cytosol]
   Genes: GSTZ1

228. (reversible) (No6) (HMR_2095_REVNo6)
   2.8935e-08 prot_P0CG30 [extracellular] + pmet_HMR_2095_REV [cytosol] -> 17beta-estradiol-3,4-quinone [cytosol] + GSH [cytosol]
   Genes: GSTT2B

229. (reversible) (No7) (HMR_2095_REVNo7)
   2.8935e-08 prot_P21266 [extracellular] + pmet_HMR_2095_REV [cytosol] -> 17beta-estradiol-3,4-quinone [cytosol] + GSH [cytosol]
   Genes: GSTM3

230. (reversible) (No8) (HMR_2095_REVNo8)
   2.8935e-08 prot_O14880 [extracellular] + pmet_HMR_2095_REV [cytosol] -> 17beta-estradiol-3,4-quinone [cytosol] + GSH [cytosol]
   Genes: MGST3

231. (reversible) (No9) (HMR_2095_REVNo9)
   2.8935e-08 prot_P78417 [extracellular] + pmet_HMR_2095_REV [cytosol] -> 17beta-estradiol-3,4-quinone [cytosol] + GSH [cytosol]
   Genes: GSTO1

232. (reversible) (No10) (HMR_2095_REVNo10)
   2.8935e-08 prot_Q03013 [extracellular] + pmet_HMR_2095_REV [cytosol] -> 17beta-estradiol-3,4-quinone [cytosol] + GSH [cytosol]
   Genes: GSTM4

233. (reversible) (No11) (HMR_2095_REVNo11)
   2.8935e-08 prot_O15217 [extracellular] + pmet_HMR_2095_REV [cytosol] -> 17beta-estradiol-3,4-quinone [cytosol] + GSH [cytosol]
   Genes: GSTA4

234. (reversible) (No12) (HMR_2095_REVNo12)
   2.8935e-08 prot_Q9Y2Q3 [extracellular] + pmet_HMR_2095_REV [cytosol] -> 17beta-estradiol-3,4-quinone [cytosol] + GSH [cytosol]
   Genes: GSTK1

235. (reversible) (No13) (HMR_2095_REVNo13)
   2.8935e-08 prot_P28161 [extracellular] + pmet_HMR_2095_REV [cytosol] -> 17beta-estradiol-3,4-quinone [cytosol] + GSH [cytosol]
   Genes: GSTM2

236. (No2) (HMR_2095No2)
   2.0276e-07 prot_Q9H4Y5 [extracellular] + pmet_HMR_2095 [cytosol] -> 4-hydroxy-17beta-estradiol-2-S-glutathione [cytosol]
   Genes: GSTO2

237. (No3) (HMR_2095No3)
   2.0276e-07 prot_P09211 [extracellular] + pmet_HMR_2095 [cytosol] -> 4-hydroxy-17beta-estradiol-2-S-glutathione [cytosol]
   Genes: GSTP1

238. (No4) (HMR_2095No4)
   2.0276e-07 prot_Q99735 [extracellular] + pmet_HMR_2095 [cytosol] -> 4-hydroxy-17beta-estradiol-2-S-glutathione [cytosol]
   Genes: MGST2

239. (No5) (HMR_2095No5)
   2.0276e-07 prot_O43708 [extracellular] + pmet_HMR_2095 [cytosol] -> 4-hydroxy-17beta-estradiol-2-S-glutathione [cytosol]
   Genes: GSTZ1

240. (No6) (HMR_2095No6)
   2.0276e-07 prot_P0CG30 [extracellular] + pmet_HMR_2095 [cytosol] -> 4-hydroxy-17beta-estradiol-2-S-glutathione [cytosol]
   Genes: GSTT2B

241. (No7) (HMR_2095No7)
   2.0276e-07 prot_P21266 [extracellular] + pmet_HMR_2095 [cytosol] -> 4-hydroxy-17beta-estradiol-2-S-glutathione [cytosol]
   Genes: GSTM3

242. (No8) (HMR_2095No8)
   2.0276e-07 prot_O14880 [extracellular] + pmet_HMR_2095 [cytosol] -> 4-hydroxy-17beta-estradiol-2-S-glutathione [cytosol]
   Genes: MGST3

243. (No9) (HMR_2095No9)
   2.0276e-07 prot_P78417 [extracellular] + pmet_HMR_2095 [cytosol] -> 4-hydroxy-17beta-estradiol-2-S-glutathione [cytosol]
   Genes: GSTO1

244. (No10) (HMR_2095No10)
   2.0276e-07 prot_Q03013 [extracellular] + pmet_HMR_2095 [cytosol] -> 4-hydroxy-17beta-estradiol-2-S-glutathione [cytosol]
   Genes: GSTM4

245. (No11) (HMR_2095No11)
   2.0276e-07 prot_O15217 [extracellular] + pmet_HMR_2095 [cytosol] -> 4-hydroxy-17beta-estradiol-2-S-glutathione [cytosol]
   Genes: GSTA4

246. (No12) (HMR_2095No12)
   2.0276e-07 prot_Q9Y2Q3 [extracellular] + pmet_HMR_2095 [cytosol] -> 4-hydroxy-17beta-estradiol-2-S-glutathione [cytosol]
   Genes: GSTK1

247. (No13) (HMR_2095No13)
   2.0276e-07 prot_P28161 [extracellular] + pmet_HMR_2095 [cytosol] -> 4-hydroxy-17beta-estradiol-2-S-glutathione [cytosol]
   Genes: GSTM2

248. (No2) (HMR_2072No2)
   2.8935e-08 prot_Q9H4Y5 [extracellular] + pmet_HMR_2072 [cytosol] -> estrone-2,3-quinone [cytosol] + GSH [cytosol]
   Genes: GSTO2

249. (No3) (HMR_2072No3)
   2.8935e-08 prot_P09211 [extracellular] + pmet_HMR_2072 [cytosol] -> estrone-2,3-quinone [cytosol] + GSH [cytosol]
   Genes: GSTP1

250. (No4) (HMR_2072No4)
   2.8935e-08 prot_Q99735 [extracellular] + pmet_HMR_2072 [cytosol] -> estrone-2,3-quinone [cytosol] + GSH [cytosol]
   Genes: MGST2

251. (No5) (HMR_2072No5)
   2.8935e-08 prot_O43708 [extracellular] + pmet_HMR_2072 [cytosol] -> estrone-2,3-quinone [cytosol] + GSH [cytosol]
   Genes: GSTZ1

252. (No6) (HMR_2072No6)
   2.8935e-08 prot_P0CG30 [extracellular] + pmet_HMR_2072 [cytosol] -> estrone-2,3-quinone [cytosol] + GSH [cytosol]
   Genes: GSTT2B

253. (No7) (HMR_2072No7)
   2.8935e-08 prot_P21266 [extracellular] + pmet_HMR_2072 [cytosol] -> estrone-2,3-quinone [cytosol] + GSH [cytosol]
   Genes: GSTM3

254. (No8) (HMR_2072No8)
   2.8935e-08 prot_O14880 [extracellular] + pmet_HMR_2072 [cytosol] -> estrone-2,3-quinone [cytosol] + GSH [cytosol]
   Genes: MGST3

255. (No9) (HMR_2072No9)
   2.8935e-08 prot_P78417 [extracellular] + pmet_HMR_2072 [cytosol] -> estrone-2,3-quinone [cytosol] + GSH [cytosol]
   Genes: GSTO1

256. (No10) (HMR_2072No10)
   2.8935e-08 prot_Q03013 [extracellular] + pmet_HMR_2072 [cytosol] -> estrone-2,3-quinone [cytosol] + GSH [cytosol]
   Genes: GSTM4

257. (No11) (HMR_2072No11)
   2.8935e-08 prot_O15217 [extracellular] + pmet_HMR_2072 [cytosol] -> estrone-2,3-quinone [cytosol] + GSH [cytosol]
   Genes: GSTA4

258. (No12) (HMR_2072No12)
   2.8935e-08 prot_Q9Y2Q3 [extracellular] + pmet_HMR_2072 [cytosol] -> estrone-2,3-quinone [cytosol] + GSH [cytosol]
   Genes: GSTK1

259. (No13) (HMR_2072No13)
   2.8935e-08 prot_P28161 [extracellular] + pmet_HMR_2072 [cytosol] -> estrone-2,3-quinone [cytosol] + GSH [cytosol]
   Genes: GSTM2

260. (reversible) (No2) (HMR_2072_REVNo2)
   2.0276e-07 prot_Q9H4Y5 [extracellular] + pmet_HMR_2072_REV [cytosol] -> 2-hydroxyestrone-4-S-glutathione [cytosol]
   Genes: GSTO2

261. (reversible) (No3) (HMR_2072_REVNo3)
   2.0276e-07 prot_P09211 [extracellular] + pmet_HMR_2072_REV [cytosol] -> 2-hydroxyestrone-4-S-glutathione [cytosol]
   Genes: GSTP1

262. (reversible) (No4) (HMR_2072_REVNo4)
   2.0276e-07 prot_Q99735 [extracellular] + pmet_HMR_2072_REV [cytosol] -> 2-hydroxyestrone-4-S-glutathione [cytosol]
   Genes: MGST2

263. (reversible) (No5) (HMR_2072_REVNo5)
   2.0276e-07 prot_O43708 [extracellular] + pmet_HMR_2072_REV [cytosol] -> 2-hydroxyestrone-4-S-glutathione [cytosol]
   Genes: GSTZ1

264. (reversible) (No6) (HMR_2072_REVNo6)
   2.0276e-07 prot_P0CG30 [extracellular] + pmet_HMR_2072_REV [cytosol] -> 2-hydroxyestrone-4-S-glutathione [cytosol]
   Genes: GSTT2B

265. (reversible) (No7) (HMR_2072_REVNo7)
   2.0276e-07 prot_P21266 [extracellular] + pmet_HMR_2072_REV [cytosol] -> 2-hydroxyestrone-4-S-glutathione [cytosol]
   Genes: GSTM3

266. (reversible) (No8) (HMR_2072_REVNo8)
   2.0276e-07 prot_O14880 [extracellular] + pmet_HMR_2072_REV [cytosol] -> 2-hydroxyestrone-4-S-glutathione [cytosol]
   Genes: MGST3

267. (reversible) (No9) (HMR_2072_REVNo9)
   2.0276e-07 prot_P78417 [extracellular] + pmet_HMR_2072_REV [cytosol] -> 2-hydroxyestrone-4-S-glutathione [cytosol]
   Genes: GSTO1

268. (reversible) (No10) (HMR_2072_REVNo10)
   2.0276e-07 prot_Q03013 [extracellular] + pmet_HMR_2072_REV [cytosol] -> 2-hydroxyestrone-4-S-glutathione [cytosol]
   Genes: GSTM4

269. (reversible) (No11) (HMR_2072_REVNo11)
   2.0276e-07 prot_O15217 [extracellular] + pmet_HMR_2072_REV [cytosol] -> 2-hydroxyestrone-4-S-glutathione [cytosol]
   Genes: GSTA4

270. (reversible) (No12) (HMR_2072_REVNo12)
   2.0276e-07 prot_Q9Y2Q3 [extracellular] + pmet_HMR_2072_REV [cytosol] -> 2-hydroxyestrone-4-S-glutathione [cytosol]
   Genes: GSTK1

271. (reversible) (No13) (HMR_2072_REVNo13)
   2.0276e-07 prot_P28161 [extracellular] + pmet_HMR_2072_REV [cytosol] -> 2-hydroxyestrone-4-S-glutathione [cytosol]
   Genes: GSTM2

272. (No2) (HMR_2068No2)
   2.8935e-08 prot_Q9H4Y5 [extracellular] + pmet_HMR_2068 [cytosol] -> estrone-2,3-quinone [cytosol] + GSH [cytosol]
   Genes: GSTO2

273. (No3) (HMR_2068No3)
   2.8935e-08 prot_P09211 [extracellular] + pmet_HMR_2068 [cytosol] -> estrone-2,3-quinone [cytosol] + GSH [cytosol]
   Genes: GSTP1

274. (No4) (HMR_2068No4)
   2.8935e-08 prot_Q99735 [extracellular] + pmet_HMR_2068 [cytosol] -> estrone-2,3-quinone [cytosol] + GSH [cytosol]
   Genes: MGST2

275. (No5) (HMR_2068No5)
   2.8935e-08 prot_O43708 [extracellular] + pmet_HMR_2068 [cytosol] -> estrone-2,3-quinone [cytosol] + GSH [cytosol]
   Genes: GSTZ1

276. (No6) (HMR_2068No6)
   2.8935e-08 prot_P0CG30 [extracellular] + pmet_HMR_2068 [cytosol] -> estrone-2,3-quinone [cytosol] + GSH [cytosol]
   Genes: GSTT2B

277. (No7) (HMR_2068No7)
   2.8935e-08 prot_P21266 [extracellular] + pmet_HMR_2068 [cytosol] -> estrone-2,3-quinone [cytosol] + GSH [cytosol]
   Genes: GSTM3

278. (No8) (HMR_2068No8)
   2.8935e-08 prot_O14880 [extracellular] + pmet_HMR_2068 [cytosol] -> estrone-2,3-quinone [cytosol] + GSH [cytosol]
   Genes: MGST3

279. (No9) (HMR_2068No9)
   2.8935e-08 prot_P78417 [extracellular] + pmet_HMR_2068 [cytosol] -> estrone-2,3-quinone [cytosol] + GSH [cytosol]
   Genes: GSTO1

280. (No10) (HMR_2068No10)
   2.8935e-08 prot_Q03013 [extracellular] + pmet_HMR_2068 [cytosol] -> estrone-2,3-quinone [cytosol] + GSH [cytosol]
   Genes: GSTM4

281. (No11) (HMR_2068No11)
   2.8935e-08 prot_O15217 [extracellular] + pmet_HMR_2068 [cytosol] -> estrone-2,3-quinone [cytosol] + GSH [cytosol]
   Genes: GSTA4

282. (No12) (HMR_2068No12)
   2.8935e-08 prot_Q9Y2Q3 [extracellular] + pmet_HMR_2068 [cytosol] -> estrone-2,3-quinone [cytosol] + GSH [cytosol]
   Genes: GSTK1

283. (No13) (HMR_2068No13)
   2.8935e-08 prot_P28161 [extracellular] + pmet_HMR_2068 [cytosol] -> estrone-2,3-quinone [cytosol] + GSH [cytosol]
   Genes: GSTM2

284. (arm) (arm_HMR_2069)
   2-hydroxyestrone-1-S-glutathione -> pmet_HMR_2069  (mitochondria)
   Genes: MGST1 or GSTO2 or GSTP1 or MGST2 or GSTZ1 or GSTT2B or GSTM3 or MGST3 or GSTO1 or GSTM4 or GSTA4 or GSTK1 or GSTM2

285. (No1) (HMR_2069No1)
   2.8935e-08 prot_P10620 [extracellular] + pmet_HMR_2069 [mitochondria] -> estrone-2,3-quinone [mitochondria] + GSH [mitochondria]
   Genes: MGST1

286. (reversible) (arm) (arm_HMR_2069_REV)
   estrone-2,3-quinone + GSH -> pmet_HMR_2069_REV  (mitochondria)
   Genes: MGST1 or GSTO2 or GSTP1 or MGST2 or GSTZ1 or GSTT2B or GSTM3 or MGST3 or GSTO1 or GSTM4 or GSTA4 or GSTK1 or GSTM2

287. (reversible) (No1) (HMR_2069_REVNo1)
   2.0276e-07 prot_P10620 [extracellular] + pmet_HMR_2069_REV [mitochondria] -> 2-hydroxyestrone-1-S-glutathione [mitochondria]
   Genes: MGST1

288. (reversible) (No2) (HMR_2069_REVNo2)
   2.0276e-07 prot_Q9H4Y5 [extracellular] + pmet_HMR_2069_REV [mitochondria] -> 2-hydroxyestrone-1-S-glutathione [mitochondria]
   Genes: GSTO2

289. (reversible) (No3) (HMR_2069_REVNo3)
   2.0276e-07 prot_P09211 [extracellular] + pmet_HMR_2069_REV [mitochondria] -> 2-hydroxyestrone-1-S-glutathione [mitochondria]
   Genes: GSTP1

290. (reversible) (No4) (HMR_2069_REVNo4)
   2.0276e-07 prot_Q99735 [extracellular] + pmet_HMR_2069_REV [mitochondria] -> 2-hydroxyestrone-1-S-glutathione [mitochondria]
   Genes: MGST2

291. (reversible) (No5) (HMR_2069_REVNo5)
   2.0276e-07 prot_O43708 [extracellular] + pmet_HMR_2069_REV [mitochondria] -> 2-hydroxyestrone-1-S-glutathione [mitochondria]
   Genes: GSTZ1

292. (reversible) (No6) (HMR_2069_REVNo6)
   2.0276e-07 prot_P0CG30 [extracellular] + pmet_HMR_2069_REV [mitochondria] -> 2-hydroxyestrone-1-S-glutathione [mitochondria]
   Genes: GSTT2B

293. (reversible) (No7) (HMR_2069_REVNo7)
   2.0276e-07 prot_P21266 [extracellular] + pmet_HMR_2069_REV [mitochondria] -> 2-hydroxyestrone-1-S-glutathione [mitochondria]
   Genes: GSTM3

294. (reversible) (No8) (HMR_2069_REVNo8)
   2.0276e-07 prot_O14880 [extracellular] + pmet_HMR_2069_REV [mitochondria] -> 2-hydroxyestrone-1-S-glutathione [mitochondria]
   Genes: MGST3

295. (reversible) (No9) (HMR_2069_REVNo9)
   2.0276e-07 prot_P78417 [extracellular] + pmet_HMR_2069_REV [mitochondria] -> 2-hydroxyestrone-1-S-glutathione [mitochondria]
   Genes: GSTO1

296. (reversible) (No10) (HMR_2069_REVNo10)
   2.0276e-07 prot_Q03013 [extracellular] + pmet_HMR_2069_REV [mitochondria] -> 2-hydroxyestrone-1-S-glutathione [mitochondria]
   Genes: GSTM4

297. (reversible) (No11) (HMR_2069_REVNo11)
   2.0276e-07 prot_O15217 [extracellular] + pmet_HMR_2069_REV [mitochondria] -> 2-hydroxyestrone-1-S-glutathione [mitochondria]
   Genes: GSTA4

298. (reversible) (No12) (HMR_2069_REVNo12)
   2.0276e-07 prot_Q9Y2Q3 [extracellular] + pmet_HMR_2069_REV [mitochondria] -> 2-hydroxyestrone-1-S-glutathione [mitochondria]
   Genes: GSTK1

299. (reversible) (No13) (HMR_2069_REVNo13)
   2.0276e-07 prot_P28161 [extracellular] + pmet_HMR_2069_REV [mitochondria] -> 2-hydroxyestrone-1-S-glutathione [mitochondria]
   Genes: GSTM2

300. (reversible) (arm) (arm_HMR_2073_REV)
   estrone-2,3-quinone + GSH -> pmet_HMR_2073_REV  (mitochondria)
   Genes: MGST1 or GSTO2 or GSTP1 or MGST2 or GSTZ1 or GSTT2B or GSTM3 or MGST3 or GSTO1 or GSTM4 or GSTA4 or GSTK1 or GSTM2

301. (reversible) (No1) (HMR_2073_REVNo1)
   2.0276e-07 prot_P10620 [extracellular] + pmet_HMR_2073_REV [mitochondria] -> 2-hydroxyestrone-4-S-glutathione [mitochondria]
   Genes: MGST1

302. (arm) (arm_HMR_2073)
   2-hydroxyestrone-4-S-glutathione -> pmet_HMR_2073  (mitochondria)
   Genes: MGST1 or GSTO2 or GSTP1 or MGST2 or GSTZ1 or GSTT2B or GSTM3 or MGST3 or GSTO1 or GSTM4 or GSTA4 or GSTK1 or GSTM2

303. (No1) (HMR_2073No1)
   2.8935e-08 prot_P10620 [extracellular] + pmet_HMR_2073 [mitochondria] -> estrone-2,3-quinone [mitochondria] + GSH [mitochondria]
   Genes: MGST1

304. (arm) (arm_HMR_2096)
   17beta-estradiol-3,4-quinone + GSH -> pmet_HMR_2096  (mitochondria)
   Genes: MGST1 or GSTO2 or GSTP1 or MGST2 or GSTZ1 or GSTT2B or GSTM3 or MGST3 or GSTO1 or GSTM4 or GSTA4 or GSTK1 or GSTM2

305. (No1) (HMR_2096No1)
   2.0276e-07 prot_P10620 [extracellular] + pmet_HMR_2096 [mitochondria] -> 4-hydroxy-17beta-estradiol-2-S-glutathione [mitochondria]
   Genes: MGST1

306. (reversible) (arm) (arm_HMR_2096_REV)
   4-hydroxy-17beta-estradiol-2-S-glutathione -> pmet_HMR_2096_REV  (mitochondria)
   Genes: MGST1 or GSTO2 or GSTP1 or MGST2 or GSTZ1 or GSTT2B or GSTM3 or MGST3 or GSTO1 or GSTM4 or GSTA4 or GSTK1 or GSTM2

307. (reversible) (No1) (HMR_2096_REVNo1)
   2.8935e-08 prot_P10620 [extracellular] + pmet_HMR_2096_REV [mitochondria] -> 17beta-estradiol-3,4-quinone [mitochondria] + GSH [mitochondria]
   Genes: MGST1

308. (arm) (arm_HMR_2107)
   17beta-estradiol-2,3-quinone + GSH -> pmet_HMR_2107  (mitochondria)
   Genes: MGST1 or GSTO2 or GSTP1 or MGST2 or GSTZ1 or GSTT2B or GSTM3 or MGST3 or GSTO1 or GSTM4 or GSTA4 or GSTK1 or GSTM2

309. (No1) (HMR_2107No1)
   2.0276e-07 prot_P10620 [extracellular] + pmet_HMR_2107 [mitochondria] -> 2-hydroxy-17beta-estradiol-4-S-glutathione [mitochondria]
   Genes: MGST1

310. (reversible) (arm) (arm_HMR_2107_REV)
   2-hydroxy-17beta-estradiol-4-S-glutathione -> pmet_HMR_2107_REV  (mitochondria)
   Genes: MGST1 or GSTO2 or GSTP1 or MGST2 or GSTZ1 or GSTT2B or GSTM3 or MGST3 or GSTO1 or GSTM4 or GSTA4 or GSTK1 or GSTM2

311. (reversible) (No1) (HMR_2107_REVNo1)
   2.8935e-08 prot_P10620 [extracellular] + pmet_HMR_2107_REV [mitochondria] -> 17beta-estradiol-2,3-quinone [mitochondria] + GSH [mitochondria]
   Genes: MGST1

312. (arm) (arm_HMR_2111)
   17beta-estradiol-2,3-quinone + GSH -> pmet_HMR_2111  (mitochondria)
   Genes: MGST1 or GSTO2 or GSTP1 or MGST2 or GSTZ1 or GSTT2B or GSTM3 or MGST3 or GSTO1 or GSTM4 or GSTA4 or GSTK1 or GSTM2

313. (No1) (HMR_2111No1)
   2.0276e-07 prot_P10620 [extracellular] + pmet_HMR_2111 [mitochondria] -> 2-hydroxy-17beta-estradiol-1-S-glutathione [mitochondria]
   Genes: MGST1

314. (reversible) (arm) (arm_HMR_2111_REV)
   2-hydroxy-17beta-estradiol-1-S-glutathione -> pmet_HMR_2111_REV  (mitochondria)
   Genes: MGST1 or GSTO2 or GSTP1 or MGST2 or GSTZ1 or GSTT2B or GSTM3 or MGST3 or GSTO1 or GSTM4 or GSTA4 or GSTK1 or GSTM2

315. (reversible) (No1) (HMR_2111_REVNo1)
   2.8935e-08 prot_P10620 [extracellular] + pmet_HMR_2111_REV [mitochondria] -> 17beta-estradiol-2,3-quinone [mitochondria] + GSH [mitochondria]
   Genes: MGST1

316. (reversible) (arm) (arm_HMR_2084_REV)
   estrone-3,4-quinone + GSH -> pmet_HMR_2084_REV  (mitochondria)
   Genes: MGST1 or GSTO2 or GSTP1 or MGST2 or GSTZ1 or GSTT2B or GSTM3 or MGST3 or GSTO1 or GSTM4 or GSTA4 or GSTK1 or GSTM2

317. (reversible) (No1) (HMR_2084_REVNo1)
   2.0276e-07 prot_P10620 [extracellular] + pmet_HMR_2084_REV [mitochondria] -> 4-hydroxyestrone-2-S-glutathione [mitochondria]
   Genes: MGST1

318. (arm) (arm_HMR_2084)
   4-hydroxyestrone-2-S-glutathione -> pmet_HMR_2084  (mitochondria)
   Genes: MGST1 or GSTO2 or GSTP1 or MGST2 or GSTZ1 or GSTT2B or GSTM3 or MGST3 or GSTO1 or GSTM4 or GSTA4 or GSTK1 or GSTM2

319. (No1) (HMR_2084No1)
   2.8935e-08 prot_P10620 [extracellular] + pmet_HMR_2084 [mitochondria] -> estrone-3,4-quinone [mitochondria] + GSH [mitochondria]
   Genes: MGST1

320. (No2) (HMR_2084No2)
   2.8935e-08 prot_Q9H4Y5 [extracellular] + pmet_HMR_2084 [mitochondria] -> estrone-3,4-quinone [mitochondria] + GSH [mitochondria]
   Genes: GSTO2

321. (No3) (HMR_2084No3)
   2.8935e-08 prot_P09211 [extracellular] + pmet_HMR_2084 [mitochondria] -> estrone-3,4-quinone [mitochondria] + GSH [mitochondria]
   Genes: GSTP1

322. (No4) (HMR_2084No4)
   2.8935e-08 prot_Q99735 [extracellular] + pmet_HMR_2084 [mitochondria] -> estrone-3,4-quinone [mitochondria] + GSH [mitochondria]
   Genes: MGST2

323. (No5) (HMR_2084No5)
   2.8935e-08 prot_O43708 [extracellular] + pmet_HMR_2084 [mitochondria] -> estrone-3,4-quinone [mitochondria] + GSH [mitochondria]
   Genes: GSTZ1

324. (No6) (HMR_2084No6)
   2.8935e-08 prot_P0CG30 [extracellular] + pmet_HMR_2084 [mitochondria] -> estrone-3,4-quinone [mitochondria] + GSH [mitochondria]
   Genes: GSTT2B

325. (No7) (HMR_2084No7)
   2.8935e-08 prot_P21266 [extracellular] + pmet_HMR_2084 [mitochondria] -> estrone-3,4-quinone [mitochondria] + GSH [mitochondria]
   Genes: GSTM3

326. (No8) (HMR_2084No8)
   2.8935e-08 prot_O14880 [extracellular] + pmet_HMR_2084 [mitochondria] -> estrone-3,4-quinone [mitochondria] + GSH [mitochondria]
   Genes: MGST3

327. (No9) (HMR_2084No9)
   2.8935e-08 prot_P78417 [extracellular] + pmet_HMR_2084 [mitochondria] -> estrone-3,4-quinone [mitochondria] + GSH [mitochondria]
   Genes: GSTO1

328. (No10) (HMR_2084No10)
   2.8935e-08 prot_Q03013 [extracellular] + pmet_HMR_2084 [mitochondria] -> estrone-3,4-quinone [mitochondria] + GSH [mitochondria]
   Genes: GSTM4

329. (No11) (HMR_2084No11)
   2.8935e-08 prot_O15217 [extracellular] + pmet_HMR_2084 [mitochondria] -> estrone-3,4-quinone [mitochondria] + GSH [mitochondria]
   Genes: GSTA4

330. (No12) (HMR_2084No12)
   2.8935e-08 prot_Q9Y2Q3 [extracellular] + pmet_HMR_2084 [mitochondria] -> estrone-3,4-quinone [mitochondria] + GSH [mitochondria]
   Genes: GSTK1

331. (No13) (HMR_2084No13)
   2.8935e-08 prot_P28161 [extracellular] + pmet_HMR_2084 [mitochondria] -> estrone-3,4-quinone [mitochondria] + GSH [mitochondria]
   Genes: GSTM2

332. (reversible) (No2) (HMR_2084_REVNo2)
   2.0276e-07 prot_Q9H4Y5 [extracellular] + pmet_HMR_2084_REV [mitochondria] -> 4-hydroxyestrone-2-S-glutathione [mitochondria]
   Genes: GSTO2

333. (reversible) (No3) (HMR_2084_REVNo3)
   2.0276e-07 prot_P09211 [extracellular] + pmet_HMR_2084_REV [mitochondria] -> 4-hydroxyestrone-2-S-glutathione [mitochondria]
   Genes: GSTP1

334. (reversible) (No4) (HMR_2084_REVNo4)
   2.0276e-07 prot_Q99735 [extracellular] + pmet_HMR_2084_REV [mitochondria] -> 4-hydroxyestrone-2-S-glutathione [mitochondria]
   Genes: MGST2

335. (reversible) (No5) (HMR_2084_REVNo5)
   2.0276e-07 prot_O43708 [extracellular] + pmet_HMR_2084_REV [mitochondria] -> 4-hydroxyestrone-2-S-glutathione [mitochondria]
   Genes: GSTZ1

336. (reversible) (No6) (HMR_2084_REVNo6)
   2.0276e-07 prot_P0CG30 [extracellular] + pmet_HMR_2084_REV [mitochondria] -> 4-hydroxyestrone-2-S-glutathione [mitochondria]
   Genes: GSTT2B

337. (reversible) (No7) (HMR_2084_REVNo7)
   2.0276e-07 prot_P21266 [extracellular] + pmet_HMR_2084_REV [mitochondria] -> 4-hydroxyestrone-2-S-glutathione [mitochondria]
   Genes: GSTM3

338. (reversible) (No8) (HMR_2084_REVNo8)
   2.0276e-07 prot_O14880 [extracellular] + pmet_HMR_2084_REV [mitochondria] -> 4-hydroxyestrone-2-S-glutathione [mitochondria]
   Genes: MGST3

339. (reversible) (No9) (HMR_2084_REVNo9)
   2.0276e-07 prot_P78417 [extracellular] + pmet_HMR_2084_REV [mitochondria] -> 4-hydroxyestrone-2-S-glutathione [mitochondria]
   Genes: GSTO1

340. (reversible) (No10) (HMR_2084_REVNo10)
   2.0276e-07 prot_Q03013 [extracellular] + pmet_HMR_2084_REV [mitochondria] -> 4-hydroxyestrone-2-S-glutathione [mitochondria]
   Genes: GSTM4

341. (reversible) (No11) (HMR_2084_REVNo11)
   2.0276e-07 prot_O15217 [extracellular] + pmet_HMR_2084_REV [mitochondria] -> 4-hydroxyestrone-2-S-glutathione [mitochondria]
   Genes: GSTA4

342. (reversible) (No12) (HMR_2084_REVNo12)
   2.0276e-07 prot_Q9Y2Q3 [extracellular] + pmet_HMR_2084_REV [mitochondria] -> 4-hydroxyestrone-2-S-glutathione [mitochondria]
   Genes: GSTK1

343. (reversible) (No13) (HMR_2084_REVNo13)
   2.0276e-07 prot_P28161 [extracellular] + pmet_HMR_2084_REV [mitochondria] -> 4-hydroxyestrone-2-S-glutathione [mitochondria]
   Genes: GSTM2

344. (reversible) (No2) (HMR_2111_REVNo2)
   2.8935e-08 prot_Q9H4Y5 [extracellular] + pmet_HMR_2111_REV [mitochondria] -> 17beta-estradiol-2,3-quinone [mitochondria] + GSH [mitochondria]
   Genes: GSTO2

345. (reversible) (No3) (HMR_2111_REVNo3)
   2.8935e-08 prot_P09211 [extracellular] + pmet_HMR_2111_REV [mitochondria] -> 17beta-estradiol-2,3-quinone [mitochondria] + GSH [mitochondria]
   Genes: GSTP1

346. (reversible) (No4) (HMR_2111_REVNo4)
   2.8935e-08 prot_Q99735 [extracellular] + pmet_HMR_2111_REV [mitochondria] -> 17beta-estradiol-2,3-quinone [mitochondria] + GSH [mitochondria]
   Genes: MGST2

347. (reversible) (No5) (HMR_2111_REVNo5)
   2.8935e-08 prot_O43708 [extracellular] + pmet_HMR_2111_REV [mitochondria] -> 17beta-estradiol-2,3-quinone [mitochondria] + GSH [mitochondria]
   Genes: GSTZ1

348. (reversible) (No6) (HMR_2111_REVNo6)
   2.8935e-08 prot_P0CG30 [extracellular] + pmet_HMR_2111_REV [mitochondria] -> 17beta-estradiol-2,3-quinone [mitochondria] + GSH [mitochondria]
   Genes: GSTT2B

349. (reversible) (No7) (HMR_2111_REVNo7)
   2.8935e-08 prot_P21266 [extracellular] + pmet_HMR_2111_REV [mitochondria] -> 17beta-estradiol-2,3-quinone [mitochondria] + GSH [mitochondria]
   Genes: GSTM3

350. (reversible) (No8) (HMR_2111_REVNo8)
   2.8935e-08 prot_O14880 [extracellular] + pmet_HMR_2111_REV [mitochondria] -> 17beta-estradiol-2,3-quinone [mitochondria] + GSH [mitochondria]
   Genes: MGST3

351. (reversible) (No9) (HMR_2111_REVNo9)
   2.8935e-08 prot_P78417 [extracellular] + pmet_HMR_2111_REV [mitochondria] -> 17beta-estradiol-2,3-quinone [mitochondria] + GSH [mitochondria]
   Genes: GSTO1

352. (reversible) (No10) (HMR_2111_REVNo10)
   2.8935e-08 prot_Q03013 [extracellular] + pmet_HMR_2111_REV [mitochondria] -> 17beta-estradiol-2,3-quinone [mitochondria] + GSH [mitochondria]
   Genes: GSTM4

353. (reversible) (No11) (HMR_2111_REVNo11)
   2.8935e-08 prot_O15217 [extracellular] + pmet_HMR_2111_REV [mitochondria] -> 17beta-estradiol-2,3-quinone [mitochondria] + GSH [mitochondria]
   Genes: GSTA4

354. (reversible) (No12) (HMR_2111_REVNo12)
   2.8935e-08 prot_Q9Y2Q3 [extracellular] + pmet_HMR_2111_REV [mitochondria] -> 17beta-estradiol-2,3-quinone [mitochondria] + GSH [mitochondria]
   Genes: GSTK1

355. (reversible) (No13) (HMR_2111_REVNo13)
   2.8935e-08 prot_P28161 [extracellular] + pmet_HMR_2111_REV [mitochondria] -> 17beta-estradiol-2,3-quinone [mitochondria] + GSH [mitochondria]
   Genes: GSTM2

356. (No2) (HMR_2111No2)
   2.0276e-07 prot_Q9H4Y5 [extracellular] + pmet_HMR_2111 [mitochondria] -> 2-hydroxy-17beta-estradiol-1-S-glutathione [mitochondria]
   Genes: GSTO2

357. (No3) (HMR_2111No3)
   2.0276e-07 prot_P09211 [extracellular] + pmet_HMR_2111 [mitochondria] -> 2-hydroxy-17beta-estradiol-1-S-glutathione [mitochondria]
   Genes: GSTP1

358. (No4) (HMR_2111No4)
   2.0276e-07 prot_Q99735 [extracellular] + pmet_HMR_2111 [mitochondria] -> 2-hydroxy-17beta-estradiol-1-S-glutathione [mitochondria]
   Genes: MGST2

359. (No5) (HMR_2111No5)
   2.0276e-07 prot_O43708 [extracellular] + pmet_HMR_2111 [mitochondria] -> 2-hydroxy-17beta-estradiol-1-S-glutathione [mitochondria]
   Genes: GSTZ1

360. (No6) (HMR_2111No6)
   2.0276e-07 prot_P0CG30 [extracellular] + pmet_HMR_2111 [mitochondria] -> 2-hydroxy-17beta-estradiol-1-S-glutathione [mitochondria]
   Genes: GSTT2B

361. (No7) (HMR_2111No7)
   2.0276e-07 prot_P21266 [extracellular] + pmet_HMR_2111 [mitochondria] -> 2-hydroxy-17beta-estradiol-1-S-glutathione [mitochondria]
   Genes: GSTM3

362. (No8) (HMR_2111No8)
   2.0276e-07 prot_O14880 [extracellular] + pmet_HMR_2111 [mitochondria] -> 2-hydroxy-17beta-estradiol-1-S-glutathione [mitochondria]
   Genes: MGST3

363. (No9) (HMR_2111No9)
   2.0276e-07 prot_P78417 [extracellular] + pmet_HMR_2111 [mitochondria] -> 2-hydroxy-17beta-estradiol-1-S-glutathione [mitochondria]
   Genes: GSTO1

364. (No10) (HMR_2111No10)
   2.0276e-07 prot_Q03013 [extracellular] + pmet_HMR_2111 [mitochondria] -> 2-hydroxy-17beta-estradiol-1-S-glutathione [mitochondria]
   Genes: GSTM4

365. (No11) (HMR_2111No11)
   2.0276e-07 prot_O15217 [extracellular] + pmet_HMR_2111 [mitochondria] -> 2-hydroxy-17beta-estradiol-1-S-glutathione [mitochondria]
   Genes: GSTA4

366. (No12) (HMR_2111No12)
   2.0276e-07 prot_Q9Y2Q3 [extracellular] + pmet_HMR_2111 [mitochondria] -> 2-hydroxy-17beta-estradiol-1-S-glutathione [mitochondria]
   Genes: GSTK1

367. (No13) (HMR_2111No13)
   2.0276e-07 prot_P28161 [extracellular] + pmet_HMR_2111 [mitochondria] -> 2-hydroxy-17beta-estradiol-1-S-glutathione [mitochondria]
   Genes: GSTM2

368. (reversible) (No2) (HMR_2107_REVNo2)
   2.8935e-08 prot_Q9H4Y5 [extracellular] + pmet_HMR_2107_REV [mitochondria] -> 17beta-estradiol-2,3-quinone [mitochondria] + GSH [mitochondria]
   Genes: GSTO2

369. (reversible) (No3) (HMR_2107_REVNo3)
   2.8935e-08 prot_P09211 [extracellular] + pmet_HMR_2107_REV [mitochondria] -> 17beta-estradiol-2,3-quinone [mitochondria] + GSH [mitochondria]
   Genes: GSTP1

370. (reversible) (No4) (HMR_2107_REVNo4)
   2.8935e-08 prot_Q99735 [extracellular] + pmet_HMR_2107_REV [mitochondria] -> 17beta-estradiol-2,3-quinone [mitochondria] + GSH [mitochondria]
   Genes: MGST2

371. (reversible) (No5) (HMR_2107_REVNo5)
   2.8935e-08 prot_O43708 [extracellular] + pmet_HMR_2107_REV [mitochondria] -> 17beta-estradiol-2,3-quinone [mitochondria] + GSH [mitochondria]
   Genes: GSTZ1

372. (reversible) (No6) (HMR_2107_REVNo6)
   2.8935e-08 prot_P0CG30 [extracellular] + pmet_HMR_2107_REV [mitochondria] -> 17beta-estradiol-2,3-quinone [mitochondria] + GSH [mitochondria]
   Genes: GSTT2B

373. (reversible) (No7) (HMR_2107_REVNo7)
   2.8935e-08 prot_P21266 [extracellular] + pmet_HMR_2107_REV [mitochondria] -> 17beta-estradiol-2,3-quinone [mitochondria] + GSH [mitochondria]
   Genes: GSTM3

374. (reversible) (No8) (HMR_2107_REVNo8)
   2.8935e-08 prot_O14880 [extracellular] + pmet_HMR_2107_REV [mitochondria] -> 17beta-estradiol-2,3-quinone [mitochondria] + GSH [mitochondria]
   Genes: MGST3

375. (reversible) (No9) (HMR_2107_REVNo9)
   2.8935e-08 prot_P78417 [extracellular] + pmet_HMR_2107_REV [mitochondria] -> 17beta-estradiol-2,3-quinone [mitochondria] + GSH [mitochondria]
   Genes: GSTO1

376. (reversible) (No10) (HMR_2107_REVNo10)
   2.8935e-08 prot_Q03013 [extracellular] + pmet_HMR_2107_REV [mitochondria] -> 17beta-estradiol-2,3-quinone [mitochondria] + GSH [mitochondria]
   Genes: GSTM4

377. (reversible) (No11) (HMR_2107_REVNo11)
   2.8935e-08 prot_O15217 [extracellular] + pmet_HMR_2107_REV [mitochondria] -> 17beta-estradiol-2,3-quinone [mitochondria] + GSH [mitochondria]
   Genes: GSTA4

378. (reversible) (No12) (HMR_2107_REVNo12)
   2.8935e-08 prot_Q9Y2Q3 [extracellular] + pmet_HMR_2107_REV [mitochondria] -> 17beta-estradiol-2,3-quinone [mitochondria] + GSH [mitochondria]
   Genes: GSTK1

379. (reversible) (No13) (HMR_2107_REVNo13)
   2.8935e-08 prot_P28161 [extracellular] + pmet_HMR_2107_REV [mitochondria] -> 17beta-estradiol-2,3-quinone [mitochondria] + GSH [mitochondria]
   Genes: GSTM2

380. (No2) (HMR_2107No2)
   2.0276e-07 prot_Q9H4Y5 [extracellular] + pmet_HMR_2107 [mitochondria] -> 2-hydroxy-17beta-estradiol-4-S-glutathione [mitochondria]
   Genes: GSTO2

381. (No3) (HMR_2107No3)
   2.0276e-07 prot_P09211 [extracellular] + pmet_HMR_2107 [mitochondria] -> 2-hydroxy-17beta-estradiol-4-S-glutathione [mitochondria]
   Genes: GSTP1

382. (No4) (HMR_2107No4)
   2.0276e-07 prot_Q99735 [extracellular] + pmet_HMR_2107 [mitochondria] -> 2-hydroxy-17beta-estradiol-4-S-glutathione [mitochondria]
   Genes: MGST2

383. (No5) (HMR_2107No5)
   2.0276e-07 prot_O43708 [extracellular] + pmet_HMR_2107 [mitochondria] -> 2-hydroxy-17beta-estradiol-4-S-glutathione [mitochondria]
   Genes: GSTZ1

384. (No6) (HMR_2107No6)
   2.0276e-07 prot_P0CG30 [extracellular] + pmet_HMR_2107 [mitochondria] -> 2-hydroxy-17beta-estradiol-4-S-glutathione [mitochondria]
   Genes: GSTT2B

385. (No7) (HMR_2107No7)
   2.0276e-07 prot_P21266 [extracellular] + pmet_HMR_2107 [mitochondria] -> 2-hydroxy-17beta-estradiol-4-S-glutathione [mitochondria]
   Genes: GSTM3

386. (No8) (HMR_2107No8)
   2.0276e-07 prot_O14880 [extracellular] + pmet_HMR_2107 [mitochondria] -> 2-hydroxy-17beta-estradiol-4-S-glutathione [mitochondria]
   Genes: MGST3

387. (No9) (HMR_2107No9)
   2.0276e-07 prot_P78417 [extracellular] + pmet_HMR_2107 [mitochondria] -> 2-hydroxy-17beta-estradiol-4-S-glutathione [mitochondria]
   Genes: GSTO1

388. (No10) (HMR_2107No10)
   2.0276e-07 prot_Q03013 [extracellular] + pmet_HMR_2107 [mitochondria] -> 2-hydroxy-17beta-estradiol-4-S-glutathione [mitochondria]
   Genes: GSTM4

389. (No11) (HMR_2107No11)
   2.0276e-07 prot_O15217 [extracellular] + pmet_HMR_2107 [mitochondria] -> 2-hydroxy-17beta-estradiol-4-S-glutathione [mitochondria]
   Genes: GSTA4

390. (No12) (HMR_2107No12)
   2.0276e-07 prot_Q9Y2Q3 [extracellular] + pmet_HMR_2107 [mitochondria] -> 2-hydroxy-17beta-estradiol-4-S-glutathione [mitochondria]
   Genes: GSTK1

391. (No13) (HMR_2107No13)
   2.0276e-07 prot_P28161 [extracellular] + pmet_HMR_2107 [mitochondria] -> 2-hydroxy-17beta-estradiol-4-S-glutathione [mitochondria]
   Genes: GSTM2

392. (reversible) (No2) (HMR_2096_REVNo2)
   2.8935e-08 prot_Q9H4Y5 [extracellular] + pmet_HMR_2096_REV [mitochondria] -> 17beta-estradiol-3,4-quinone [mitochondria] + GSH [mitochondria]
   Genes: GSTO2

393. (reversible) (No3) (HMR_2096_REVNo3)
   2.8935e-08 prot_P09211 [extracellular] + pmet_HMR_2096_REV [mitochondria] -> 17beta-estradiol-3,4-quinone [mitochondria] + GSH [mitochondria]
   Genes: GSTP1

394. (reversible) (No4) (HMR_2096_REVNo4)
   2.8935e-08 prot_Q99735 [extracellular] + pmet_HMR_2096_REV [mitochondria] -> 17beta-estradiol-3,4-quinone [mitochondria] + GSH [mitochondria]
   Genes: MGST2

395. (reversible) (No5) (HMR_2096_REVNo5)
   2.8935e-08 prot_O43708 [extracellular] + pmet_HMR_2096_REV [mitochondria] -> 17beta-estradiol-3,4-quinone [mitochondria] + GSH [mitochondria]
   Genes: GSTZ1

396. (reversible) (No6) (HMR_2096_REVNo6)
   2.8935e-08 prot_P0CG30 [extracellular] + pmet_HMR_2096_REV [mitochondria] -> 17beta-estradiol-3,4-quinone [mitochondria] + GSH [mitochondria]
   Genes: GSTT2B

397. (reversible) (No7) (HMR_2096_REVNo7)
   2.8935e-08 prot_P21266 [extracellular] + pmet_HMR_2096_REV [mitochondria] -> 17beta-estradiol-3,4-quinone [mitochondria] + GSH [mitochondria]
   Genes: GSTM3

398. (reversible) (No8) (HMR_2096_REVNo8)
   2.8935e-08 prot_O14880 [extracellular] + pmet_HMR_2096_REV [mitochondria] -> 17beta-estradiol-3,4-quinone [mitochondria] + GSH [mitochondria]
   Genes: MGST3

399. (reversible) (No9) (HMR_2096_REVNo9)
   2.8935e-08 prot_P78417 [extracellular] + pmet_HMR_2096_REV [mitochondria] -> 17beta-estradiol-3,4-quinone [mitochondria] + GSH [mitochondria]
   Genes: GSTO1

400. (reversible) (No10) (HMR_2096_REVNo10)
   2.8935e-08 prot_Q03013 [extracellular] + pmet_HMR_2096_REV [mitochondria] -> 17beta-estradiol-3,4-quinone [mitochondria] + GSH [mitochondria]
   Genes: GSTM4

401. (reversible) (No11) (HMR_2096_REVNo11)
   2.8935e-08 prot_O15217 [extracellular] + pmet_HMR_2096_REV [mitochondria] -> 17beta-estradiol-3,4-quinone [mitochondria] + GSH [mitochondria]
   Genes: GSTA4

402. (reversible) (No12) (HMR_2096_REVNo12)
   2.8935e-08 prot_Q9Y2Q3 [extracellular] + pmet_HMR_2096_REV [mitochondria] -> 17beta-estradiol-3,4-quinone [mitochondria] + GSH [mitochondria]
   Genes: GSTK1

403. (reversible) (No13) (HMR_2096_REVNo13)
   2.8935e-08 prot_P28161 [extracellular] + pmet_HMR_2096_REV [mitochondria] -> 17beta-estradiol-3,4-quinone [mitochondria] + GSH [mitochondria]
   Genes: GSTM2

404. (No2) (HMR_2096No2)
   2.0276e-07 prot_Q9H4Y5 [extracellular] + pmet_HMR_2096 [mitochondria] -> 4-hydroxy-17beta-estradiol-2-S-glutathione [mitochondria]
   Genes: GSTO2

405. (No3) (HMR_2096No3)
   2.0276e-07 prot_P09211 [extracellular] + pmet_HMR_2096 [mitochondria] -> 4-hydroxy-17beta-estradiol-2-S-glutathione [mitochondria]
   Genes: GSTP1

406. (No4) (HMR_2096No4)
   2.0276e-07 prot_Q99735 [extracellular] + pmet_HMR_2096 [mitochondria] -> 4-hydroxy-17beta-estradiol-2-S-glutathione [mitochondria]
   Genes: MGST2

407. (No5) (HMR_2096No5)
   2.0276e-07 prot_O43708 [extracellular] + pmet_HMR_2096 [mitochondria] -> 4-hydroxy-17beta-estradiol-2-S-glutathione [mitochondria]
   Genes: GSTZ1

408. (No6) (HMR_2096No6)
   2.0276e-07 prot_P0CG30 [extracellular] + pmet_HMR_2096 [mitochondria] -> 4-hydroxy-17beta-estradiol-2-S-glutathione [mitochondria]
   Genes: GSTT2B

409. (No7) (HMR_2096No7)
   2.0276e-07 prot_P21266 [extracellular] + pmet_HMR_2096 [mitochondria] -> 4-hydroxy-17beta-estradiol-2-S-glutathione [mitochondria]
   Genes: GSTM3

410. (No8) (HMR_2096No8)
   2.0276e-07 prot_O14880 [extracellular] + pmet_HMR_2096 [mitochondria] -> 4-hydroxy-17beta-estradiol-2-S-glutathione [mitochondria]
   Genes: MGST3

411. (No9) (HMR_2096No9)
   2.0276e-07 prot_P78417 [extracellular] + pmet_HMR_2096 [mitochondria] -> 4-hydroxy-17beta-estradiol-2-S-glutathione [mitochondria]
   Genes: GSTO1

412. (No10) (HMR_2096No10)
   2.0276e-07 prot_Q03013 [extracellular] + pmet_HMR_2096 [mitochondria] -> 4-hydroxy-17beta-estradiol-2-S-glutathione [mitochondria]
   Genes: GSTM4

413. (No11) (HMR_2096No11)
   2.0276e-07 prot_O15217 [extracellular] + pmet_HMR_2096 [mitochondria] -> 4-hydroxy-17beta-estradiol-2-S-glutathione [mitochondria]
   Genes: GSTA4